1206743.4 (emmamglass/ProbioticsAndWomensHealth): genome-scale metabolic model of Nocardia veterana NBRC 100344
File 1206743.4.sbml in the GitHub repository emmamglass/ProbioticsAndWomensHealth.

The model has 1574 reactions, 1698 metabolites and 1970 genes. Metabolites by compartment: cytosol 1657, extracellular 41.
The model file names no subsystems; reactions are grouped by the subsystem or pathway that their identifiers have in BiGG, VMH, KEGG or MetaCyc, so a group may be only a fragment of its pathway.

Subsystems (reactions, genes):
- Reactions with no subsystem: 118, 231
- Purine metabolism: 87, 142
- Pyrimidine metabolism: 70, 70
- Porphyrin and chlorophyll metabolism: 49, 72
- Fatty acid biosynthesis: 43, 99
- Exchange and demand reactions: 42, 0
- Arginine and proline metabolism: 35, 62
- Transport: 35, 0
- Glycine, serine and threonine metabolism: 32, 52
- Cysteine and methionine metabolism: 32, 44
- Metabolism of xenobiotics by cytochrome P450: 31, 20
- Glycolysis / Gluconeogenesis: 28, 87
- Ubiquinone and other terpenoid-quinone biosynthesis: 28, 64
- Fatty acid elongation: 26, 43
- Phenylalanine metabolism: 26, 83
- Glycerophospholipid metabolism: 23, 22
- Nicotinate and nicotinamide metabolism: 22, 35
- Alanine, aspartate and glutamate metabolism: 22, 55
- Valine, leucine and isoleucine degradation: 21, 85
- Tyrosine metabolism: 21, 24
- Carotenoid biosynthesis: 21, 11
- Pentose phosphate pathway: 20, 28
- Pyruvate metabolism: 18, 57
- One carbon pool by folate: 17, 21
- Tryptophan metabolism: 17, 23
- Valine, leucine and isoleucine biosynthesis: 17, 16
- Phenylalanine, tyrosine and tryptophan biosynthesis: 17, 28
- Steroid hormone biosynthesis: 15, 11
- Benzoate degradation: 15, 63
- Glyoxylate and dicarboxylate metabolism: 15, 42
- Starch and sucrose metabolism: 15, 24
- Methane metabolism: 15, 35
- Folate biosynthesis: 14, 19
- Histidine metabolism: 14, 24
- Glutathione metabolism: 14, 17
- Galactose metabolism: 14, 19
- Citrate cycle (TCA cycle): 13, 25
- Pantothenate and CoA biosynthesis: 13, 21
- Terpenoid backbone biosynthesis: 13, 17
- Vitamin B6 metabolism: 13, 11
- Biosynthesis of 12-, 14- and 16-membered macrolides: 13, 9
- Fructose and mannose metabolism: 13, 17
- Fatty Acid Degradation: 12, 94
- Riboflavin metabolism: 12, 21
- Amino sugar and nucleotide sugar metabolism: 12, 15
- Lysine biosynthesis: 11, 32
- Drug metabolism - other enzymes: 11, 15
- Chlorocyclohexane and chlorobenzene degradation: 11, 16
- Butanoate metabolism: 11, 19
- Steroid biosynthesis: 11, 2
- Limonene and pinene degradation: 10, 51
- Aminobenzoate degradation: 10, 22
- Chloroalkane and chloroalkene degradation: 9, 24
- Thiamine metabolism: 9, 14
- Sesquiterpenoid and triterpenoid biosynthesis: 9, 7
- Pentose and glucuronate interconversions: 9, 17
- Lipopolysaccharide biosynthesis: 9, 9
- Glycerolipid metabolism: 8, 60
- Propanoate metabolism: 8, 15
- Biosynthesis of type II polyketide products: 8, 9
- Geraniol degradation: 8, 28
- beta-Alanine metabolism: 8, 50
- Drug metabolism - cytochrome P450: 8, 19
- Nitrogen metabolism: 8, 15
- Sulfur metabolism: 8, 33
- Streptomycin biosynthesis: 8, 18
- Steroid degradation: 7, 30
- Selenocompound metabolism: 7, 31
- Biotin metabolism: 7, 14
- Arachidonic acid metabolism: 7, 3
- Caprolactam degradation: 6, 34
- alpha-Linolenic acid metabolism: 6, 9
- Peptidoglycan biosynthesis: 6, 12
- Taurine and hypotaurine metabolism: 6, 7
- Tetracycline biosynthesis: 6, 7
- Ascorbate and aldarate metabolism: 6, 10
- Glucosinolate biosynthesis: 6, 1
- Naphthalene degradation: 5, 17
- C5-Branched dibasic acid metabolism: 5, 8
- Biosynthesis of unsaturated fatty acids: 5, 48
- Biosynthesis of type II polyketide backbone: 5, 6
- Carbon fixation in photosynthetic organisms: 5, 8
- Primary bile acid biosynthesis: 5, 5
- Inositol phosphate metabolism: 5, 5
- Sphingolipid metabolism: 4, 9
- Styrene degradation: 4, 14
- Lysine degradation: 4, 16
- Phenylpropanoid biosynthesis: 4, 9
- Nitrotoluene degradation: 4, 4
- Synthesis and degradation of ketone bodies: 4, 5
- Xylene degradation: 4, 5
- Clavulanic acid biosynthesis: 4, 3
- fatty acid beta-oxidation II (peroxisome): 3, 36
- Retinol metabolism: 3, 16
- D-Glutamine and D-glutamate metabolism: 3, 5
- Polycyclic aromatic hydrocarbon degradation: 3, 6
- Cyanoamino acid metabolism: 3, 7
- phytyl diphosphate biosynthesis: 3, 1
- Carbon fixation pathways in prokaryotes: 3, 6
- Penicillin and cephalosporin biosynthesis: 3, 7
- Biosynthesis of ansamycins: 3, 6
- Monoterpenoid biosynthesis: 3, 1
- D-Alanine metabolism: 2, 4
- D-Arginine and D-ornithine metabolism: 2, 5
- molybdenum cofactor biosynthesis: 2, 9
- N-Glycan biosynthesis: 2, 5
- Fluorobenzoate degradation: 2, 8
- Toluene degradation: 2, 8
- Ether lipid metabolism: 2, 2
- Phosphonate and phosphinate metabolism: 2, 3
- Butirosin and neomycin biosynthesis: 2, 4
- Aminoacyl-tRNA biosynthesis: 2, 5
- flaviolin dimer and mompain biosynthesis: 2, 2
- Biosynthesis of siderophore group nonribosomal peptides: 2, 3
- Polyketide sugar unit biosynthesis: 2, 1
- pyruvate fermentation to acetate and lactate I: 1, 17
- superpathway of cytosolic glycolysis (plants), pyruvate dehydrogenase and TCA cycle: 1, 8
- unsaturated, even numbered fatty acid beta-oxidation: 1, 18
- beta-alanine biosynthesis II: 1, 7
- phenazine-1-carboxylate biosynthesis: 1, 1
- cyanate degradation: 1, 6
- Dioxin degradation: 1, 4
- superpathway of (Kdo)2-lipid A biosynthesis: 1, 1
- methanol oxidation to carbon dioxide: 1, 2
- Ethylbenzene degradation: 1, 5
- glycerol degradation V: 1, 2
- patulin biosynthesis: 1, 1
- Bisphenol degradation: 1, 3
- superpathway of seleno-compound metabolism: 1, 3
- L-lysine degradation VI: 1, 1
- sulfide oxidation III (persulfide dioxygenase): 1, 1
- bile acid 7alpha-dehydroxylation: 1, 2
- citrate lyase activation: 1, 1
- enterobacterial common antigen biosynthesis: 1, 1
- acetyl-CoA fermentation to butanoate II: 1, 3
- Kdo transfer to lipid IVA III (Chlamydia): 1, 1
- rebeccamycin biosynthesis: 1, 1
- Puromycin biosynthesis: 1, 1
- iron reduction and absorption: 1, 0
- L-leucine degradation I: 1, 0
- 1,3-propanediol biosynthesis (engineered): 1, 0

Biomass reaction Biomass Reaction: 0.4 Protein biosynthesis + 0.15 RNA transcription + 0.05 DNA replication + 0.05 Lipid + 0.2 Cofactor Pool + 20 H2O + 20 ATP => Biomass + 20 ADP + 20 Phosphate